NAD metabolism in Ruminococcaceae nov ERR2221180
Subsystem of AGORA2 Ruminococcaceae nov ERR2221180, a genome-scale metabolic model of Ruminococcaceae nov ERR2221180, version 2.01. It holds 10 reactions and 6 genes.

reaction | equation | compartment | EC | gene rule | PMID
NAD Kinase | ATP + Nicotinamide adenine dinucleotide -> ADP + proton + Nicotinamide adenine dinucleotide phosphate | cytosol | 2.7.1.23 | ERR2221180.contigs.RAST.CDS.1870 | -
NAD kinase (dTTP) | dTTP + Nicotinamide adenine dinucleotide -> dTDP + proton + Nicotinamide adenine dinucleotide phosphate | cytosol | 2.7.1.23 | ERR2221180.contigs.RAST.CDS.1870 | -
Purine-Nucleoside Phosphorylase | hydrogenphosphate + N-Ribosylnicotinamide <-> proton + Nicotinamide + alpha-D-Ribose 1-phosphate | cytosol | 2.4.2.-, 2.4.2.1 | ERR2221180.contigs.RAST.CDS.1644 | -
nucleotide phosphatase | proton + Nicotinate + alpha-D-Ribose 1-phosphate <-> Nicotinate D-ribonucleoside + hydrogenphosphate | cytosol | 2.4.2.1 | ERR2221180.contigs.RAST.CDS.1644 | -
NAD synthase (nh3) | ATP + Deamino-NAD+ + Ammonium -> AMP + proton + Nicotinamide adenine dinucleotide + Diphosphate | cytosol | 6.3.1.5, 6.3.5.1 | ERR2221180.contigs.RAST.CDS.1053 | -
NAD Synthase (Glutamine-Hydrolysing) | ATP + Deamino-NAD+ + L-glutamine + Water -> AMP + L-glutamate + proton + Nicotinamide adenine dinucleotide + Diphosphate | cytosol | 6.3.5.1 | ERR2221180.contigs.RAST.CDS.1053 | -
NAPRTase | proton + Nicotinate + 5-Phospho-alpha-D-ribose 1-diphosphate -> Nicotinate D-ribonucleotide + Diphosphate | cytosol | 2.4.2.11 | ERR2221180.contigs.RAST.CDS.298 | -
Nicotinate-Nucleotide Adenylyltransferase | ATP + proton + Nicotinate D-ribonucleotide -> Deamino-NAD+ + Diphosphate | cytosol | 2.7.7.1, 2.7.7.18 | ERR2221180.contigs.RAST.CDS.940 | -
Nicotinate-nucleotide dimethylbenzimidazole phosphoribosyltransferase | 5,6-Dimethylbenzimidazole + Nicotinate D-ribonucleotide -> N1-(5-Phospho-alpha-D-ribosyl)-5,6-dimethylbenzimidazole + proton + Nicotinate | cytosol | 2.4.2.21 | - | -
Nicotinate D-Ribonucleotide Phosphohydrolase | Water + Nicotinate D-ribonucleotide -> Nicotinate D-ribonucleoside + hydrogenphosphate | cytosol | 3.1.3.-, 3.1.3.5 | ERR2221180.contigs.RAST.CDS.1338 | -